Carnitine shuttle (cytosolic) in Homo sapiens
Subsystem of MDMAMB_231 (SysBioChalmers/EnzymeConstrained_humanModels), a genome-scale metabolic model of Homo sapiens. It holds 55 reactions and 3 genes.

1. HMR_2591, EC 2.3.1.21
   CoA + O-acetylcarnitine <-> acetyl-CoA + L-carnitine  (cytosol)
   Genes: CPT1A or CPT1C or CPT1B
   Evidence: PMID 14598172, 2351134, 6361812, 8132483

2. HMR_0159, EC 2.3.1.21
   butyryl-CoA + L-carnitine <-> CoA + O-butanoylcarnitine  (cytosol)
   Genes: CPT1A or CPT1C or CPT1B
   Evidence: PMID 12133002, 4475632, 5810070

3. HMR_2594, EC 2.3.1.21
   CoA + O-propanoylcarnitine <-> L-carnitine + propanoyl-CoA  (cytosol)
   Genes: CPT1A or CPT1C or CPT1B
   Evidence: PMID 12133002, 4475632, 5810070

4. HMR_2599, EC 2.3.1.21
   CoA + malonyl-carnitin <-> L-carnitine + malonyl-CoA  (cytosol)
   Genes: CPT1A or CPT1C or CPT1B
   Evidence: PMID 1735445, 1988962, 2355017, 6361812, 7892212

5. Carnitine O-Palmitoyltransferase (HMR_2602), EC 2.3.1.21
   CoA + dodecanoylcarnitine <-> lauroyl-CoA + L-carnitine  (cytosol)
   Genes: CPT1A or CPT1C or CPT1B

6. HMR_2605, EC 2.3.1.21
   CoA + tridecanoylcarnitine <-> L-carnitine + tridecanoyl-CoA  (cytosol)
   Genes: CPT1A or CPT1C or CPT1B

7. Carnitine O-Palmitoyltransferase (HMR_2608), EC 2.3.1.21
   CoA + tetradecanoylcarnitine <-> L-carnitine + myristoyl-CoA  (cytosol)
   Genes: CPT1A or CPT1C or CPT1B

8. Carnitine O-Palmitoyltransferase (HMR_2611), EC 2.3.1.21
   (9E)-tetradecenoyl-CoA + L-carnitine <-> CoA + tetradecenoylcarnitine(5)  (cytosol)
   Genes: CPT1A or CPT1C or CPT1B

9. HMR_2614, EC 2.3.1.21
   (7Z)-tetradecenoyl-CoA + L-carnitine <-> CoA + tetradecenoylcarnitine(7)  (cytosol)
   Genes: CPT1A or CPT1C or CPT1B

10. Carnitine O-Palmitoyltransferase (HMR_2620), EC 2.3.1.21
   5-tetradecenoyl-CoA + L-carnitine <-> CoA + tetradecenoylcarnitine(9)  (cytosol)
   Genes: CPT1A or CPT1C or CPT1B

11. HMR_2623, EC 2.3.1.21
   CoA + pentadecanoylcarnitine <-> L-carnitine + pentadecanoyl-CoA  (cytosol)
   Genes: CPT1A or CPT1C or CPT1B

12. HMR_2626, EC 2.3.1.21
   CoA + L-palmitoylcarnitine <-> L-carnitine + palmitoyl-CoA  (cytosol)
   Genes: CPT1A or CPT1C or CPT1B
   Evidence: PMID 1735445, 1988962, 2355017, 6361812, 7892212, 14517221, 9691089, 11790793, 14711372, 11356169, 9344464

13. Carnitine O-Palmitoyltransferase (HMR_2633), EC 2.3.1.21
   7-hexadecenoyl-CoA + L-carnitine <-> CoA + hexadecenoylcarnitine(9)  (cytosol)
   Genes: CPT1A or CPT1C or CPT1B

14. HMR_2636, EC 2.3.1.21
   CoA + palmitoleoyl-carnitine <-> L-carnitine + palmitoleoyl-CoA  (cytosol)
   Genes: CPT1A or CPT1C or CPT1B
   Evidence: PMID 1735445, 1988962, 2355017, 6361812, 7892212

15. HMR_2642, EC 2.3.1.21
   CoA + heptadecanoylcarnitine <-> heptadecanoyl-CoA + L-carnitine  (cytosol)
   Genes: CPT1A or CPT1C or CPT1B

16. Carnitine O-Palmitoyltransferase (HMR_2648), EC 2.3.1.21
   (10Z)-heptadecenoyl-CoA + L-carnitine <-> CoA + heptadecenoylcarnitine(7)  (cytosol)
   Genes: CPT1A or CPT1C or CPT1B

17. Carnitine O-Palmitoyltransferase (HMR_2651), EC 2.3.1.21
   9-heptadecenoyl-CoA + L-carnitine <-> CoA + heptadecenoylcarnitine(8)  (cytosol)
   Genes: CPT1A or CPT1C or CPT1B

18. HMR_2654, EC 2.3.1.21
   CoA + stearoylcarnitine <-> L-carnitine + stearoyl-CoA  (cytosol)
   Genes: CPT1A or CPT1C or CPT1B

19. Carnitine O-Palmitoyltransferase (HMR_2657), EC 2.3.1.21
   (13Z)-octadecenoyl-CoA + L-carnitine <-> CoA + octadecenoylcarnitine(5)  (cytosol)
   Genes: CPT1A or CPT1C or CPT1B

20. HMR_2660, EC 2.3.1.21
   CoA + octadecenoylcarnitine(7) <-> cis-vaccenoyl-CoA + L-carnitine  (cytosol)
   Genes: CPT1A or CPT1C or CPT1B

21. HMR_2663, EC 2.3.1.21
   CoA + L-oleoylcarnitine <-> L-carnitine + oleoyl-CoA  (cytosol)
   Genes: CPT1A or CPT1C or CPT1B
   Evidence: PMID 1735445, 1988962, 2355017, 6361812, 7892212

22. Carnitine O-Palmitoyltransferase (HMR_2666), EC 2.3.1.21
   (9E)-octadecenoyl-CoA + L-carnitine <-> (9E)-octadecenoylcarnitine + CoA  (cytosol)
   Genes: CPT1A or CPT1C or CPT1B

23. Carnitine O-Palmitoyltransferase (HMR_2669), EC 2.3.1.21
   (7Z)-octadecenoyl-CoA + L-carnitine <-> CoA + octadecenoylcarnitine(11)  (cytosol)
   Genes: CPT1A or CPT1C or CPT1B

24. HMR_2672, EC 2.3.1.21
   (6Z,9Z)-octadecadienoyl-CoA + L-carnitine <-> (6Z,9Z)-octadecadienoylcarnitine + CoA  (cytosol)
   Genes: CPT1A or CPT1C or CPT1B

25. Carnitine O-Palmitoyltransferase (HMR_2675), EC 2.3.1.21
   CoA + nonadecanoylcarnitine <-> L-carnitine + nonadecanoyl-CoA  (cytosol)
   Genes: CPT1A or CPT1C or CPT1B

26. HMR_2678, EC 2.3.1.21
   CoA + eicosanoylcarnitine <-> eicosanoyl-CoA + L-carnitine  (cytosol)
   Genes: CPT1A or CPT1C or CPT1B

27. Carnitine O-Palmitoyltransferase (HMR_2681), EC 2.3.1.21
   (13Z)-eicosenoyl-CoA + L-carnitine <-> CoA + eicosenoylcarnitine(7)  (cytosol)
   Genes: CPT1A or CPT1C or CPT1B

28. Carnitine O-Palmitoyltransferase (HMR_2684), EC 2.3.1.21
   (11Z)-eicosenoyl-CoA + L-carnitine <-> CoA + eicosenoylcarnitine(9)  (cytosol)
   Genes: CPT1A or CPT1C or CPT1B

29. Carnitine O-Palmitoyltransferase (HMR_2687), EC 2.3.1.21
   9-eicosenoyl-CoA + L-carnitine <-> CoA + eicosenoylcarnitine(11)  (cytosol)
   Genes: CPT1A or CPT1C or CPT1B

30. Carnitine O-Palmitoyltransferase (HMR_2690), EC 2.3.1.21
   (8Z,11Z)-eicosadienoyl-CoA + L-carnitine <-> (8Z,11Z)-eicosadienoylcarnitine + CoA  (cytosol)
   Genes: CPT1A or CPT1C or CPT1B

31. Carnitine O-Palmitoyltransferase (HMR_2693), EC 2.3.1.21
   (5Z,8Z,11Z)-eicosatrienoyl-CoA + L-carnitine <-> (5Z,8Z,11Z)-eicosatrienoylcarnitine + CoA  (cytosol)
   Genes: CPT1A or CPT1C or CPT1B

32. Carnitine O-Palmitoyltransferase (HMR_2699), EC 2.3.1.21
   CoA + heneicosanoylcarnitine <-> heneicosanoyl-CoA + L-carnitine  (cytosol)
   Genes: CPT1A or CPT1C or CPT1B

33. Carnitine O-Palmitoyltransferase (HMR_2702), EC 2.3.1.21
   CoA + docosanoylcarnitine <-> docosanoyl-CoA + L-carnitine  (cytosol)
   Genes: CPT1A or CPT1C or CPT1B

34. Carnitine O-Palmitoyltransferase (HMR_2705), EC 2.3.1.21
   (13Z)-docosenoyl-CoA + L-carnitine <-> CoA + docosenoylcarnitine  (cytosol)
   Genes: CPT1A or CPT1C or CPT1B

35. Carnitine O-Palmitoyltransferase (HMR_2708), EC 2.3.1.21
   (11Z)-docosenoyl-CoA + L-carnitine <-> CoA + docosenoylcarnitine(11)  (cytosol)
   Genes: CPT1A or CPT1C or CPT1B

36. Carnitine O-Palmitoyltransferase (HMR_2711), EC 2.3.1.21
   CoA + octadecatrienoylcarnitine <-> L-carnitine + linolenoyl-CoA  (cytosol)
   Genes: CPT1A or CPT1C or CPT1B

37. HMR_2714, EC 2.3.1.21
   (6Z,9Z,12Z,15Z)-octadecatetraenoyl-CoA + L-carnitine <-> (6Z,9Z,12Z,15Z)-octadecatetraenoylcarnitine + CoA  (cytosol)
   Genes: CPT1A or CPT1C or CPT1B

38. HMR_2717, EC 2.3.1.21
   (8Z,11Z,14Z,17Z)-eicosatetraenoyl-CoA + L-carnitine <-> (8Z,11Z,14Z,17Z)-eicosatetraenoylcarnitine + CoA  (cytosol)
   Genes: CPT1A or CPT1C or CPT1B

39. HMR_2720, EC 2.3.1.21
   (5Z,8Z,11Z,14Z,17Z)-eicosapentaenoyl-CoA + L-carnitine <-> (5Z,8Z,11Z,14Z,17Z)-eicosapentaenoylcarnitine + CoA  (cytosol)
   Genes: CPT1A or CPT1C or CPT1B

40. HMR_2726, EC 2.3.1.21
   (7Z,10Z,13Z,16Z,19Z)-docosapentaenoyl-CoA + L-carnitine <-> (7Z,10Z,13Z,16Z,19Z)-docosapentaenoylcarnitine + CoA  (cytosol)
   Genes: CPT1A or CPT1C or CPT1B

41. HMR_2730, EC 2.3.1.21
   (4Z,7Z,10Z,13Z,16Z,19Z)-docosahexaenoyl-CoA + L-carnitine <-> CoA + docosahexaenoylcarnitine  (cytosol)
   Genes: CPT1A or CPT1C or CPT1B

42. Carnitine O-Palmitoyltransferase (HMR_2733), EC 2.3.1.21
   (11Z,14Z,17Z)-eicosatrienoyl-CoA + L-carnitine <-> (11Z,14Z,17Z)-eicosatrienoylcarnitine + CoA  (cytosol)
   Genes: CPT1A or CPT1C or CPT1B

43. Carnitine O-Palmitoyltransferase (HMR_2736), EC 2.3.1.21
   13,16,19-docosatrienoyl-CoA + L-carnitine <-> 13,16,19-docosatrienoylcarnitine + CoA  (cytosol)
   Genes: CPT1A or CPT1C or CPT1B

44. Carnitine O-Palmitoyltransferase (HMR_2739), EC 2.3.1.21
   10,13,16,19-docosatetraenoyl-CoA + L-carnitine <-> 10,13,16,19-docosatetraenoylcarnitine + CoA  (cytosol)
   Genes: CPT1A or CPT1C or CPT1B

45. HMR_2742, EC 2.3.1.21
   CoA + linoleic-carnitine <-> L-carnitine + linoleoyl-CoA  (cytosol)
   Genes: CPT1A or CPT1C or CPT1B
   Evidence: PMID 1735445, 1988962, 2355017, 6361812, 7892212

46. HMR_2746, EC 2.3.1.21
   CoA + gamma-linolenoylcarnitine <-> gamma-linolenoyl-CoA + L-carnitine  (cytosol)
   Genes: CPT1A or CPT1C or CPT1B

47. HMR_2752, EC 2.3.1.21
   CoA + eicosatrienoylcarnitine <-> dihomo-gamma-linolenoyl-CoA + L-carnitine  (cytosol)
   Genes: CPT1A or CPT1C or CPT1B

48. HMR_2755, EC 2.3.1.21
   arachidonyl-carnitine + CoA <-> arachidonyl-CoA + L-carnitine  (cytosol)
   Genes: CPT1A or CPT1C or CPT1B
   Evidence: PMID 1735445, 1988962, 2355017, 6361812, 7892212

49. HMR_2759, EC 2.3.1.21
   (7Z,10Z,13Z,16Z)-docosatetraenoyl-CoA + L-carnitine <-> CoA + ocosatetraenoylcarnitine  (cytosol)
   Genes: CPT1A or CPT1C or CPT1B

50. HMR_2762, EC 2.3.1.21
   (4Z,7Z,10Z,13Z,16Z)-docosapentaenoyl-CoA + L-carnitine <-> (4Z,7Z,10Z,13Z,16Z)-docosapentaenoylcarnitine + CoA  (cytosol)
   Genes: CPT1A or CPT1C or CPT1B

51. Carnitine O-Palmitoyltransferase (HMR_2768), EC 2.3.1.21
   (11Z,14Z)-eicosadienoyl-CoA + L-carnitine <-> CoA + eicosadienoylcarnitine  (cytosol)
   Genes: CPT1A or CPT1C or CPT1B

52. Carnitine O-Palmitoyltransferase (HMR_2771), EC 2.3.1.21
   (13Z,16Z)-docosadienoyl-CoA + L-carnitine <-> (13Z,16Z)-docosadienoylcarnitine + CoA + H+  (cytosol)
   Genes: CPT1A or CPT1C or CPT1B

53. Carnitine O-Palmitoyltransferase (HMR_2774), EC 2.3.1.21
   10,13,16-docosatrienoyl-CoA + L-carnitine <-> 10,13,16-docosatrienoylcarnitine + CoA  (cytosol)
   Genes: CPT1A or CPT1C or CPT1B

54. HMR_2877, EC 2.3.1.21
   12,15,18,21-tetracosatetraenoyl-CoA + L-carnitine <-> 12,15,18,21-tetracosatetraenoylcarnitine + CoA  (cytosol)
   Genes: CPT1A or CPT1C or CPT1B

55. HMR_3032, EC 2.3.1.21
   CoA + L-octanoylcarnitine <-> L-carnitine + octanoyl-CoA  (cytosol)
   Genes: CPT1A or CPT1C or CPT1B
   Evidence: PMID 1735445, 1988962, 2355017, 6361812, 7892212

Genes: CPT1A, CPT1C, CPT1B